One subsystem of Path2Models BMID000000140630, a genome-scale metabolic model of Streptococcus pyogenes MGAS15252: 7 reactions and 2 genes.
The model assigns no subsystems; reactions are grouped by the KEGG pathway of their KEGG reaction, so a group may be only a fragment of its pathway. Arrows are two-way because the pipeline did not curate directions.

1. L-Valine:pyruvate aminotransferase, EC 2.6.1.66
   3-methyl-2-oxobutanoate + L-alanine zwitterion <-> L-valine zwitterion + pyruvate  (intracellular)
   Genes: MGAS15252_1359 or MGAS15252_0739

2. L-Valine:2-oxoglutarate aminotransferase, EC 2.6.1.42, 2.6.1.6
   3-methyl-2-oxobutanoate + L-glutamate <-> L-valine zwitterion + 2-oxoglutarate  (intracellular)
   Genes: MGAS15252_0739 or MGAS15252_1359

3. L-Isoleucine:2-oxoglutarate aminotransferase, EC 2.6.1.42, 2.6.1.67
   2-oxoglutarate + L-isoleucine zwitterion <-> (S)-3-methyl-2-oxovalerate + L-glutamate  (intracellular)
   Genes: MGAS15252_0739

4. L-Isoleucine:NAD+ oxidoreductase(deaminating), EC 1.4.1.9
   H2O + L-isoleucine zwitterion + NAD(+) <-> H(+) + NADH(2-) + NH4(+) + (S)-3-methyl-2-oxovalerate  (intracellular)
   Genes: MGAS15252_0739

5. L-leucine:NAD+ oxidoreductase (deaminating), EC 1.4.1.9
   H(+) + NADH(2-) + NH4(+) + 4-methyl-2-oxopentanoate <-> L-leucine zwitterion + H2O + NAD(+)  (intracellular)
   Genes: MGAS15252_0739

6. L-Leucine:2-oxoglutarate aminotransferase, EC 2.6.1.42, 2.6.1.6, 2.6.1.67
   4-methyl-2-oxopentanoate + L-glutamate <-> L-leucine zwitterion + 2-oxoglutarate  (intracellular)
   Genes: MGAS15252_0739

7. L-Valine:NAD+ oxidoreductase(deaminating), EC 1.4.1.23, 1.4.1.9
   H(+) + NADH(2-) + NH4(+) + 3-methyl-2-oxobutanoate <-> L-valine zwitterion + H2O + NAD(+)  (intracellular)
   Genes: MGAS15252_0739 or MGAS15252_1359

Genes: MGAS15252_0739, MGAS15252_1359

Subsystem: Valine, leucine and isoleucine biosynthesis